Methylglyoxal Metabolism in an organism or community that the file does not name
Subsystem of SRR9275038.asm1 (Gibbons-Lab/2021_microbiome_course_data), a genome-scale metabolic model of an organism or community that the file does not name. It holds 4 reactions and 8 genes.
The model file names no subsystems; reactions are grouped by the subsystem or pathway that their identifiers have in BiGG, VMH, KEGG or MetaCyc, so a group may be only a fragment of its pathway.

- Dihydroxyacetone phosphate => Methylglyoxal + Phosphate in the cytosol. Methylglyoxal synthase (EC 4.2.3.3), encoded by k141_61_112 (can also be spontaneous).
- H+ + Methylglyoxal + NADPH => Acetol cytosol + NADP+ in the cytosol. Aldose reductase (methylglyoxal) (EC 1.1.1.-), encoded by k141_43_49 or k141_46_97 or k141_51_130 or k141_57_122 or k141_57_71 or k141_57_79.
- H+ + Methylglyoxal + NADH => D-Lactaldehyde + NAD+ in the cytosol. D-Lactaldehyde:NAD+ 1-oxidoreductase (EC 1.1.1.78, 1.1.1.79), encoded by k141_43_49 or k141_57_71.
- H+ + D-Lactaldehyde + NADH <=> (R)-Propane-1,2-diol + NAD+ in the cytosol. Lacaldehyde reductase (R-propane-1,2-diol forming) (EC 1.1.1.77), encoded by k141_43_49 or k141_61_137.